Cardiolipin Biosynthesis CL(12:0/12:0/22:1(9Z)/24:1(11Z)) (SMP0005307, PW006105)

Organism: Saccharomyces cerevisiae
Category: Metabolic

Steps:
1. Hydrogen Ion + Glycerone phosphate + NADPH => NADP + Glycerol 3-phosphate
2. (2E)-Hexadecenoyl-CoA + Glycerol 3-phosphate => Coenzyme A + 1-palmitoylglycerol 3-phosphate; catalyst: Glycerol-3-phosphate O-acyltransferase (GPT2, SCT1)
3. Palmityl-CoA + 1-palmitoylglycerol 3-phosphate => Coenzyme A + PA(12:0/12:0); catalyst: oleoyl-CoA: lysophosphatidate acyltransferase (LOA1, ALE1, TGL4, SLC1, TGL5)
4. Transport: PA(12:0/12:0) [Endoplasmic Reticulum] => PA(12:0/12:0) [Mitochondrial Outer Membrane]; transporter: ERMES COMPLEX (MMM1, MDM12, MDM10, MDM34)
5. Transport: PA(12:0/12:0) [Mitochondrial Outer Membrane] => PA(12:0/12:0) [Inner Membrane]; transporter: Ups1/Mdm35p heterodimer (UPS1, MDM35)
6. Cytidine triphosphate + Hydrogen Ion + PA(12:0/12:0) => CDP-DG(12:0/12:0) + Pyrophosphate; catalyst: Phosphatidate cytidylyltransferase (CDS1, TAM41); EC 2.7.7.41
7. CDP-DG(12:0/12:0) + Glycerol 3-phosphate => Cytidine monophosphate + PGP(12:0/12:0) + Hydrogen Ion; catalyst: CDP-diacylglycerol--glycerol-3-phosphate 3-phosphatidyltransferase (PGS1); EC 2.7.8.5
8. Water + PGP(12:0/12:0) => PG(12:0/12:0) + Phosphate; catalyst: Phosphatidylglycerophosphatase GEP4, mitochondrial (GEP4); EC 3.1.3.27
9. PG(12:0/12:0) + CDP-DG(22:1(9Z)/24:1(11Z)) => Cytidine monophosphate + Hydrogen Ion + CL(12:0/12:0/22:1(9Z)/24:1(11Z)); catalyst: Cardiolipin synthase (CMP-forming) (CRD1); EC 2.7.8.41
10. CL(12:0/12:0/22:1(9Z)/24:1(11Z)) => CL(12:0/12:0/22:1(9Z)/24:1(11Z)) (the change is not specified)
11. CL(12:0/12:0/22:1(9Z)/24:1(11Z)) => 1-MLCL(0:0/16:0/16:0/16:0); catalyst: lipase Cldp1 (CENPK1137D_3078)
12. 1-MLCL(0:0/16:0/16:0/16:0) => 2-MLCL(16:0/16:0/16:0/0:0)
13. 2-MLCL(16:0/16:0/16:0/0:0) => 2-MLCL(16:0/16:0/16:0/0:0) (the change is not specified)
14. 2-MLCL(16:0/16:0/16:0/0:0) => CL(12:0/12:0/22:1(9Z)/24:1(11Z)); catalyst: transacylase Taz1p (CENPK1137D_1833)

Proteins:
Glycerol-3-phosphate O-acyltransferase 2 (GPT2, P36148); Glycerol-3-phosphate O-acyltransferase 1 (SCT1, P32784); acyl-CoA:lyso-phospholipid acyltransferase (ALE1, Q08548); Probable 1-acyl-sn-glycerol-3-phosphate acyltransferase (SLC1, P33333); Lipase 4 (TGL4, P36165); Lysophosphatidic acid:oleoyl-CoA acyltransferase 1 (LOA1, Q06508); Lipase 5 (TGL5, Q12043); CDP-diacylglycerol--glycerol-3-phosphate 3-phosphatidyltransferase (PGS1, P25578); Phosphatidate cytidylyltransferase, mitochondrial (TAM41, P53230); Phosphatidylglycerophosphatase GEP4, mitochondrial (GEP4, P38812); Protein UPS1, mitochondrial (UPS1, Q05776); Mitochondrial distribution and morphology protein 34 (MDM34, P53083); Phosphatidate cytidylyltransferase (CDS1, P38221); Mitochondrial distribution and morphology protein 35 (MDM35, O60200); Maintenance of mitochondrial morphology protein 1 (MMM1, P41800); Mitochondrial distribution and morphology protein 10 (MDM10, P18409); Mitochondrial distribution and morphology protein 12 (MDM12, Q92328); Cardiolipin synthase (CMP-forming) (CRD1, Q07560); lipase Cldp1 (CENPK1137D_3078, N1P9W4); transacylase Taz1p (CENPK1137D_1833, N1NWI7)

Metabolites:
(2E)-Hexadecenoyl-CoA; 1-MLCL(0:0/16:0/16:0/16:0); 1-palmitoylglycerol 3-phosphate; 2-MLCL(16:0/16:0/16:0/0:0); CDP-DG(12:0/12:0); CDP-DG(22:1(9Z)/24:1(11Z)); CL(12:0/12:0/22:1(9Z)/24:1(11Z)); Coenzyme A; Cytidine monophosphate; Cytidine triphosphate; Glycerol 3-phosphate; Glycerone phosphate; Hydrogen Ion; NADP; NADPH; PA(12:0/12:0); PG(12:0/12:0); PGP(12:0/12:0); Palmityl-CoA; Phosphate; Pyrophosphate; Water

Summary:
The biosynthesis of cardiolipin (CL) begins in the endoplasmic reticulum. Glycerone phosphate interacts with an NADPH resulting in the release of NADP and glycerol 3-phosphate. Glycerol 3-phosphate reacts with glycerol-3-phosphate O-acyltransferase resulting in the release of 1-acyl-sn-glycerol 3-phosphate (lysophosphatidic acid or LysoPA). The resulting compound reacts with an acyl-CoA via lysophosphatidate acyltransferase, resulting in the release of a phosphatidic acid (PA or 1,2-diacyl-sn-glycerol 3-phosphate). Phosphatidic acid is transported to the mitochondrial outer membrane. Once in, it gets transported into the mitochondrial inner membrane. The phosphatidic acid reacts with cytidine triphosphate through a phosphatidate cytidyltransferase resulting in the release of a CDP-diacylglycerol (CDP-DG). The resulting compound reacts with a glycerol 3-phosphate through a CDP-diacylglycerol-glycerol-3-phosphate 3-phosphatidyltransferase resulting in the release of cytidine monophosphate and phosphatidylglycerophosphate (PGP). PGP reacts with phosphatidylglycerophosphatase GEP4 resulting in the release of phosphatidylglycerol (PG). PG reacts with a CDP-DG through a cardiolipin synthase resulting in the release of CL and cytidine monophosphate. Cardiolipin remodelling begins with the removal of an acyl chain to form 1-monolysocardiolipin (1-MLCL) via the lipase Cld1p. This is followed by the enzyme Taz1p transferring an acyl chain from a phospholipid (e.g. phosphatidylcholine) to reform cardiolipin.